AGORA2 Escherichia coli KTE48: Selenoamino acid metabolism
Organism: Escherichia coli KTE48
3 reactions and 5 genes.

- H2O + Se-Adenosylselenohomocysteine -> Adenosine + Selenohomocysteine in the cytosol. Se-Adenosylselenohomocysteine Hydrolase (EC 3.3.1.1), encoded by WP_001007142.1.
- ATP + H+ + selenate -> Adenylylselenate + Diphosphate in the cytosol. Selenate Adenylyltransferase (EC 2.7.7.4), encoded by WP_000184775.1.
- ATP + H2O + Selenide -> AMP + phosphate + Selenophosphate in the cytosol. Selenophosphate Synthase (EC 2.7.9.3), encoded by A1S5_RS10210 or (WP_001297658.1 or WP_000371928.1).

Genes: WP_001007142.1, WP_000184775.1, A1S5_RS10210, WP_001297658.1, WP_000371928.1